A KEGG organism pathway
Organism: Pocillopora damicornis (lace coral) (Eukaryotes > Animals > other Eumetazoa > Cnidarians) (part 5 of 10)
Derived from the reference map by orthology, which does not show that the pathway is active here.

## Reaction sequence 80
(2) Carbamoyl phosphate <=> N-Carbamoyl-L-aspartate. Carbamoyl phosphate + L-Aspartate <=> Orthophosphate + N-Carbamoyl-L-aspartate (R01397, EC 2.1.3.2). Catalysed by carbamoyl-phosphate synthase / aspartate carbamoyltransferase / dihydroorotase: 113680153.
(3) N-Carbamoyl-L-aspartate <=> (S)-Dihydroorotate. (S)-Dihydroorotate + H2O <=> N-Carbamoyl-L-aspartate (R01993, EC 3.5.2.3). Catalysed by carbamoyl-phosphate synthase / aspartate carbamoyltransferase / dihydroorotase: 113680153.
(4) (S)-Dihydroorotate <=> Orotate. (S)-Dihydroorotate + Quinone <=> Orotate + Hydroquinone (R01868, EC 1.3.5.2). Catalysed by dihydroorotate dehydrogenase: 113674293.
(5) Orotate + 5-Phospho-alpha-D-ribose 1-diphosphate <=> Orotidine 5'-phosphate. Orotidine 5'-phosphate + Diphosphate <=> Orotate + 5-Phospho-alpha-D-ribose 1-diphosphate (R01870, EC 2.4.2.10). Catalysed by uridine monophosphate synthetase: 113675642.
(6) Orotidine 5'-phosphate <=> UMP. Orotidine 5'-phosphate <=> UMP + CO2 (R00965, EC 4.1.1.23). Catalysed by uridine monophosphate synthetase: 113675642.

## Reaction sequence 81 (genes listed for only part of it)
(1) Propanoyl-CoA <=> Propenoyl-CoA. Electron-transferring flavoprotein + Propanoyl-CoA <=> Reduced electron-transferring flavoprotein + Propenoyl-CoA (R04432, EC 1.3.8.1). Catalysed by butyryl-CoA dehydrogenase: 113665142. Alternatively: Propanoyl-CoA + Oxygen <=> Propenoyl-CoA + Hydrogen peroxide (R12356, EC 1.3.3.6). Catalysed by acyl-CoA oxidase: 113673079, 113676114, 113682342, 113682820, 113684416.
(2) Propenoyl-CoA <=> 3-Hydroxypropionyl-CoA. 3-Hydroxypropionyl-CoA <=> Propenoyl-CoA + H2O (R03045, EC 4.2.1.17). Catalysed by enoyl-CoA hydratase: 113678566; enoyl-CoA hydratase / long-chain 3-hydroxyacyl-CoA dehydrogenase: 113673361.
(3) 3-Hydroxypropionyl-CoA <=> 3-Hydroxypropanoate. 3-Hydroxypropanoate + CoA <=> 3-Hydroxypropionyl-CoA + H2O (R03158, EC 3.1.2.4). Catalysed by 3-hydroxyisobutyryl-CoA hydrolase: 113672566.
(4) 3-Hydroxypropanoate <=> 3-Oxopropanoate. Reaction R01608. No gene is listed for this step.
(5) 3-Oxopropanoate <=> Acetyl-CoA. 3-Oxopropanoate + CoA + NAD+ <=> Acetyl-CoA + CO2 + NADH + H+ (R00705, EC 1.2.1.18, 1.2.1.27). Catalysed by malonate-semialdehyde dehydrogenase (acetylating) / methylmalonate-semialdehyde dehydrogenase: 113683485. Alternatively: 3-Oxopropanoate + CoA + NADP+ <=> Acetyl-CoA + CO2 + NADPH + H+ (R00706, EC 1.2.1.18). Catalysed by malonate-semialdehyde dehydrogenase (acetylating) / methylmalonate-semialdehyde dehydrogenase: 113683485.

## Reaction sequence 82 (genes listed for only part of it)
(1) Xanthine <=> Urate. Reaction R02103 (113664414, 113669307, 113684296), as in step 7 of reaction sequence 10. Alternatively: Reaction R02107 (113664414, 113669307, 113684296), as in step 7 of reaction sequence 10.
(2) Urate <=> 5-Hydroxyisourate. Urate + Oxygen + H2O <=> 5-Hydroxyisourate + Hydrogen peroxide (R02106, EC 1.7.3.3). Catalysed by urate oxidase: 113668211.
(3) 5-Hydroxyisourate <=> 5-Hydroxy-2-oxo-4-ureido-2,5-dihydro-1H-imidazole-5-carboxylate. Reaction R06601. No gene is listed for this step.
(4) 5-Hydroxy-2-oxo-4-ureido-2,5-dihydro-1H-imidazole-5-carboxylate <=> (S)-Allantoin. 5-Hydroxy-2-oxo-4-ureido-2,5-dihydro-1H-imidazole-5-carboxylate <=> (S)-Allantoin + CO2 (R06604, EC 4.1.1.97). Catalysed by 2-oxo-4-hydroxy-4-carboxy-5-ureidoimidazoline decarboxylase: 113670658, 113679267.
(5) (S)-Allantoin <=> Allantoate. (S)-Allantoin + H2O <=> Allantoate (R02425, EC 3.5.2.5). Catalysed by allantoinase: 113684562.
(6) Allantoate <=> Urea. Allantoate + H2O <=> (S)-Ureidoglycolate + Urea (R02422, EC 3.5.3.4). Catalysed by allantoicase: 113669673.

## Reaction sequence 83 (genes listed for only part of it)
(1) (GlcNAc)3 (Man)5 (Asn)1 <=> (GlcNAc)3 (Man)3 (Asn)1. G00013 + 2 H2O <=> G00014 + 2 alpha-D-Mannose (R05984, EC 3.2.1.114). Catalysed by alpha-mannosidase II: 113670726.
(2) (GlcNAc)3 (Man)3 (Asn)1 <=> (GlcNAc)4 (Man)3 (Asn)1. UDP-N-acetyl-D-glucosamine + G00014 <=> UDP + G00015 (R05985, EC 2.4.1.143). Catalysed by alpha-1,6-mannosyl-glycoprotein beta-1,2-N-acetylglucosaminyltransferase: 113669309, 113683959.
(3) (GlcNAc)4 (Man)3 (Asn)1 <=> (GlcNAc)5 (Man)3 (Asn)1. Reaction R05986. No gene is listed for this step.
(4) From the product of step 2: (GlcNAc)4 (Man)3 (Asn)1 <=> (GlcNAc)5 (Man)3 (Asn)1. UDP-N-acetyl-D-glucosamine + G00015 <=> UDP + G00020 (R05987, EC 2.4.1.145). Catalysed by alpha-1,3-mannosylglycoprotein beta-1,4-N-acetylglucosaminyltransferase A/B: 113685461.
(5) (GlcNAc)5 (Man)3 (Asn)1 <=> (GlcNAc)6 (Man)3 (Asn)1. UDP-N-acetyl-D-glucosamine + G00020 <=> UDP + G00021 (R05991, EC 2.4.1.155). Catalysed by alpha-1,3(6)-mannosylglycoprotein beta-1,6-N-acetyl-glucosaminyltransferase: 113671483, 113678068, 113683774, 113683775, 113683780.
(6) (GlcNAc)6 (Man)3 (Asn)1 <=> (GlcNAc)7 (Man)3 (Asn)1. UDP-N-acetyl-D-glucosamine + G00021 <=> UDP + G00022 (R05992, EC 2.4.1.201). Catalysed by alpha-1,3-mannosylglycoprotein beta-1,4-N-acetylglucosaminyltransferase C: 113678682, 113681400, 113681963, 113682042, 113682084, 113686241.
(7) From the product of step 2: (GlcNAc)4 (Man)3 (Asn)1 <=> Core fucose. GDP-L-fucose + G00015 <=> GDP + Core fucose (R05988, EC 2.4.1.68). Catalysed by glycoprotein 6-alpha-L-fucosyltransferase: 113664178.
(8) Core fucose <=> (Gal)2 (GlcNAc)4 (LFuc)1 (Man)3 (Asn)1. Reaction R05989. No gene is listed for this step.
(9) (Gal)2 (GlcNAc)4 (LFuc)1 (Man)3 (Asn)1 <=> DS 3. Reaction R05990. No gene is listed for this step.

## Reaction sequence 84 (genes listed for only part of it)
(1) (25S)-3alpha,7alpha,12alpha-Trihydroxy-5beta-cholestan-26-oyl-CoA <=> (24E)-3alpha,7alpha,12alpha-Trihydroxy-5beta-cholest-24-enoyl-CoA. Reaction R08735. No gene is listed for this step.
(2) (24E)-3alpha,7alpha,12alpha-Trihydroxy-5beta-cholest-24-enoyl-CoA <=> (24R,25R)-3alpha,7alpha,12alpha,24-Tetrahydroxy-5beta-cholestanoyl-CoA. (24R,25R)-3alpha,7alpha,12alpha,24-Tetrahydroxy-5beta-cholestanoyl-CoA <=> (24E)-3alpha,7alpha,12alpha-Trihydroxy-5beta-cholest-24-enoyl-CoA + H2O (R04813, EC 4.2.1.107). Catalysed by (3R)-3-hydroxyacyl-CoA dehydrogenase / 3a,7a,12a-trihydroxy-5b-cholest-24-enoyl-CoA hydratase / enoyl-CoA hydratase 2: 113684402.
(3) (24R,25R)-3alpha,7alpha,12alpha,24-Tetrahydroxy-5beta-cholestanoyl-CoA <=> 3alpha,7alpha,12alpha-Trihydroxy-5beta-24-oxocholestanoyl-CoA. (24R,25R)-3alpha,7alpha,12alpha,24-Tetrahydroxy-5beta-cholestanoyl-CoA + NAD+ <=> 3alpha,7alpha,12alpha-Trihydroxy-5beta-24-oxocholestanoyl-CoA + NADH + H+ (R04812, EC 1.1.1.-). Catalysed by (3R)-3-hydroxyacyl-CoA dehydrogenase / 3a,7a,12a-trihydroxy-5b-cholest-24-enoyl-CoA hydratase / enoyl-CoA hydratase 2: 113684402.
(4) 3alpha,7alpha,12alpha-Trihydroxy-5beta-24-oxocholestanoyl-CoA <=> Choloyl-CoA. Propanoyl-CoA + Choloyl-CoA <=> CoA + 3alpha,7alpha,12alpha-Trihydroxy-5beta-24-oxocholestanoyl-CoA (R03719, EC 2.3.1.176). Catalysed by sterol carrier protein 2: 113669310, 113669526.
(5) New starting compound: (25S)-3alpha,7alpha-Dihydroxy-5beta-cholestanoyl-CoA <=> (24E)-3alpha,7alpha-Dihydroxy-5beta-cholest-24-enoyl-CoA. Reaction R08740. No gene is listed for this step.
(6) (24E)-3alpha,7alpha-Dihydroxy-5beta-cholest-24-enoyl-CoA <=> (24R,25R)-3alpha,7alpha,24-Trihydroxy-5beta-cholestanoyl-CoA. (24E)-3alpha,7alpha-Dihydroxy-5beta-cholest-24-enoyl-CoA + H2O <=> (24R,25R)-3alpha,7alpha,24-Trihydroxy-5beta-cholestanoyl-CoA (R04809, EC 4.2.1.107). Catalysed by (3R)-3-hydroxyacyl-CoA dehydrogenase / 3a,7a,12a-trihydroxy-5b-cholest-24-enoyl-CoA hydratase / enoyl-CoA hydratase 2: 113684402.
(7) (24R,25R)-3alpha,7alpha,24-Trihydroxy-5beta-cholestanoyl-CoA <=> 3alpha,7alpha-Dihydroxy-5beta-24-oxocholestanoyl-CoA. (24R,25R)-3alpha,7alpha,24-Trihydroxy-5beta-cholestanoyl-CoA + NAD+ <=> 3alpha,7alpha-Dihydroxy-5beta-24-oxocholestanoyl-CoA + NADH + H+ (R04810, EC 1.1.1.-). Catalysed by (3R)-3-hydroxyacyl-CoA dehydrogenase / 3a,7a,12a-trihydroxy-5b-cholest-24-enoyl-CoA hydratase / enoyl-CoA hydratase 2: 113684402.
(8) 3alpha,7alpha-Dihydroxy-5beta-24-oxocholestanoyl-CoA <=> Chenodeoxycholoyl-CoA. Propanoyl-CoA + Chenodeoxycholoyl-CoA <=> CoA + 3alpha,7alpha-Dihydroxy-5beta-24-oxocholestanoyl-CoA (R04811, EC 2.3.1.176). Catalysed by sterol carrier protein 2: 113669310, 113669526.

## Reaction sequence 85 (genes listed for only part of it)
(1) L-Glutamyl-tRNA(Glu) <=> (S)-4-Amino-5-oxopentanoate. Reaction R04109. No gene is listed for this step.
(2) (S)-4-Amino-5-oxopentanoate <=> 5-Aminolevulinate. Reaction R02272. No gene is listed for this step.
(3) 5-Aminolevulinate <=> Porphobilinogen. Reaction R00036 (113673771), as in step 2 of reaction sequence 16.
(4) Porphobilinogen <=> Hydroxymethylbilane. Reaction R00084 (113668796), as in step 3 of reaction sequence 16.
(5) Hydroxymethylbilane <=> Uroporphyrinogen III. Reaction R03165 (113670047), as in step 4 of reaction sequence 16.
(6) Uroporphyrinogen III <=> Coproporphyrinogen III. Reaction R03197 (113676865), as in step 5 of reaction sequence 16.
(7) Coproporphyrinogen III <=> Coproporphyrin III. Coproporphyrinogen III + 3 Oxygen <=> Coproporphyrin III + 3 Hydrogen peroxide (R04178, EC 1.3.3.15). Catalysed by protoporphyrinogen/coproporphyrinogen III oxidase: 113685095.
(8) Coproporphyrin III <=> Fe-coproporphyrin III. Fe-coproporphyrin III + 2 H+ <=> Coproporphyrin III + Fe2+ (R11329, EC 4.99.1.9). Catalysed by protoporphyrin/coproporphyrin ferrochelatase: 113668110.
(9) Fe-coproporphyrin III <=> Heme. Reaction R11522. No gene is listed for this step.

## Reaction sequence 86 (genes listed for only part of it)
(1) L-Aspartate <=> Iminoaspartate. L-Aspartate + NAD+ <=> Iminoaspartate + NADH + H+ (R07410, EC 1.4.1.21). Catalysed by aspartate dehydrogenase: 113679302. Alternatively: L-Aspartate + NADP+ <=> Iminoaspartate + NADPH + H+ (R07407, EC 1.4.1.21). Catalysed by aspartate dehydrogenase: 113679302.
(2) Iminoaspartate <=> Quinolinate. Reaction R04292. No gene is listed for this step.
(3) Quinolinate <=> Nicotinate D-ribonucleotide. Reaction R03348 (113670188), as in step 7 of reaction sequence 17.
(4) Nicotinate D-ribonucleotide <=> Deamino-NAD+. Reaction R03005 (113685178), as in step 8 of reaction sequence 17.
(5) Deamino-NAD+ <=> NAD+. Reaction R00257 (113677992), as in step 9 of reaction sequence 17.

## Reaction sequence 87
(1) Octanoyl-[acp] <=> [Lipoyl-carrier protein E2]-N6-octanoyl-L-lysine. Octanoyl-[acp] + Lipoyl-carrier protein E2 <=> [Lipoyl-carrier protein E2]-N6-octanoyl-L-lysine + Acyl-carrier protein (R12427, EC 2.3.1.181). Catalysed by lipoyltransferase 1: 113675472.
(2) [Lipoyl-carrier protein E2]-N6-octanoyl-L-lysine <=> Enzyme N6-(dihydrolipoyl)lysine. [Lipoyl-carrier protein E2]-N6-octanoyl-L-lysine + [Fe-S] cluster scaffold protein carrying a [4Fe-4S]2+ cluster + 2 S-Adenosyl-L-methionine + 2 Reduced [2Fe-2S] ferredoxin + 8 H+ <=> Enzyme N6-(dihydrolipoyl)lysine + [Fe-S] cluster scaffold protein + 2 Hydrogen sulfide + 4 Fe2+ + 2 L-Methionine + 2 5'-Deoxyadenosine + 2 Oxidized [2Fe-2S] ferredoxin (R12423, EC 2.8.1.8). Catalysed by lipoyl synthase: 113684759.
(3) From the substrate of step 1: Octanoyl-[acp] <=> [Glycine cleavage system H]-N6-octanoyl-L-lysine. Reaction R12428 (113685118), as in step 1 of reaction sequence 63.
(4) [Glycine cleavage system H]-N6-octanoyl-L-lysine <=> Dihydrolipoylprotein. Reaction R12424 (113684759), as in step 2 of reaction sequence 63.

## Reaction sequence 88 (genes listed for only part of it)
(1) Betaine <=> N,N-Dimethylglycine. Reaction R13016. No gene is listed for this step.
(2) N,N-Dimethylglycine <=> Sarcosine. Reaction R01565 (113682317, 113683486), as in step 2 of reaction sequence 64.
(3) Sarcosine <=> Glycine. Sarcosine + H2O + Oxygen <=> Glycine + Formaldehyde + Hydrogen peroxide (R00610, EC 1.5.3.1). Catalysed by sarcosine oxidase / L-pipecolate oxidase: 113684472.
(4) Glycine <=> L-Serine. Reaction R00945 (113676007, 113686384), as in step 1 of reaction sequence 38.
(5) L-Serine <=> Pyruvate. L-Serine <=> Pyruvate + Ammonia (R00220, EC 4.3.1.17, 4.3.1.19). Catalysed by threonine dehydratase: 113665587, 113671232, 113671243, 113682127; L-serine/L-threonine ammonia-lyase: 113686114.

## Reaction sequence 89 (genes listed for only part of it)
(1) [Protein]-L-serine + UDP-N-acetyl-D-galactosamine <=> Tn antigen. UDP-N-acetyl-D-galactosamine + [Protein]-L-serine <=> UDP + Tn antigen (R05907, EC 2.4.1.41). Catalysed by polypeptide N-acetylgalactosaminyltransferase: 113664766, 113666656, 113668693, 113668694, 113671079, 113676566, 113676567, 113679805, 113684250.
(2) Tn antigen <=> Thomsen-Friedenreich antigen. UDP-D-galactose + Tn antigen <=> UDP + Thomsen-Friedenreich antigen (R05908, EC 2.4.1.122). Catalysed by glycoprotein-N-acetylgalactosamine 3-beta-galactosyltransferase: 113668011.
(3) Thomsen-Friedenreich antigen <=> (Gal)1 (GalNAc)1 (GlcNAc)1 (Ser/Thr)1. UDP-N-acetyl-D-glucosamine + Thomsen-Friedenreich antigen <=> UDP + G00025 (R05912, EC 2.4.1.102). Catalysed by beta-1,6-N-acetylglucosaminyltransferase 4: 113686688.
(4) From the product of step 1: Tn antigen <=> (GalNAc)1 (GlcNAc)1 (Ser/Thr)1. Reaction R05909. No gene is listed for this step.
(5) (GalNAc)1 (GlcNAc)1 (Ser/Thr)1 <=> (GalNAc)1 (GlcNAc)2 (Ser/Thr)1. Reaction R05915. No gene is listed for this step.
(6) From the product of step 1: Tn antigen <=> (GalNAc)1 (GlcNAc)1 (Ser/Thr)1. Reaction R05910. No gene is listed for this step.

## Reaction sequence 90 (genes listed for only part of it)
(1) L-Threonine <=> 2-Oxobutanoate. L-Threonine <=> 2-Oxobutanoate + Ammonia (R00996, EC 4.3.1.19). Catalysed by threonine dehydratase: 113665587, 113671232, 113671243, 113682127; L-serine/L-threonine ammonia-lyase: 113686114.
(2) 2-Oxobutanoate <=> (S)-2-Aceto-2-hydroxybutanoate. Reaction R08648. No gene is listed for this step.
(3) (S)-2-Aceto-2-hydroxybutanoate => (R)-3-Hydroxy-3-methyl-2-oxopentanoate. Reaction R05069. No gene is listed for this step.
(4) (R)-3-Hydroxy-3-methyl-2-oxopentanoate => (R)-2,3-Dihydroxy-3-methylpentanoate. Reaction R05068. No gene is listed for this step.
(5) (R)-2,3-Dihydroxy-3-methylpentanoate <=> (S)-3-Methyl-2-oxopentanoic acid. (R)-2,3-Dihydroxy-3-methylpentanoate <=> (S)-3-Methyl-2-oxopentanoic acid + H2O (R05070, EC 4.2.1.9). Catalysed by dihydroxy-acid dehydratase: 113682262.
(6) (S)-3-Methyl-2-oxopentanoic acid <=> L-Isoleucine. L-Isoleucine + 2-Oxoglutarate <=> (S)-3-Methyl-2-oxopentanoic acid + L-Glutamate (R02199, EC 2.6.1.42). Catalysed by branched-chain amino acid aminotransferase: 113675429.

## Reaction sequence 91 (genes listed for only part of it)
(1) GTP <=> (8S)-3',8-Cyclo-7,8-dihydroguanosine 5'-triphosphate. Reaction R09394. No gene is listed for this step.
(2) (8S)-3',8-Cyclo-7,8-dihydroguanosine 5'-triphosphate <=> Precursor Z. Reaction R11372. No gene is listed for this step.
(3) Precursor Z <=> Molybdopterin. Precursor Z + 2 Thiocarboxy-[sulfur-carrier protein] <=> Molybdopterin + 2 Sulfur-carrier protein (R09395, EC 2.8.1.12). Catalysed by molybdopterin synthase catalytic subunit: 113672673.
(4) Molybdopterin <=> Adenylated molybdopterin. ATP + Molybdopterin <=> Diphosphate + Adenylated molybdopterin (R09726, EC 2.7.7.75). Catalysed by gephyrin: 113681508.
(5) Adenylated molybdopterin <=> Molybdoenzyme molybdenum cofactor. Adenylated molybdopterin + Molybdate <=> Molybdoenzyme molybdenum cofactor + AMP + H2O (R09735, EC 2.10.1.1). Catalysed by gephyrin: 113681508.

## Reaction sequence 92 (genes listed for only part of it)
(1) L-Glutamate <=> 4-Aminobutanoate. Reaction R00261. No gene is listed for this step.
(2) 4-Aminobutanoate <=> Succinate semialdehyde. 4-Aminobutanoate + 2-Oxoglutarate <=> Succinate semialdehyde + L-Glutamate (R01648, EC 2.6.1.19). Catalysed by 4-aminobutyrate aminotransferase / (S)-3-amino-2-methylpropionate transaminase: 113679884.
(3) Succinate semialdehyde <=> Succinate. Succinate semialdehyde + NAD+ + H2O <=> Succinate + NADH + H+ (R00713, EC 1.2.1.24). Catalysed by succinate-semialdehyde dehydrogenase: 113685607.

## Reaction sequence 93 (genes listed for only part of it)
(1) Cholic acid <=> Choloyl-CoA. Reaction R02794. No gene is listed for this step.
(2) Choloyl-CoA <=> Taurocholate. Choloyl-CoA + Taurine <=> CoA + Taurocholate (R03720, EC 2.3.1.65). Catalysed by bile acid-CoA:amino acid N-acyltransferase: 113665012, 113665467, 113666427.
(3) From the product of step 1: Choloyl-CoA <=> Glycocholate. Choloyl-CoA + Glycine <=> CoA + Glycocholate (R03718, EC 2.3.1.65). Catalysed by bile acid-CoA:amino acid N-acyltransferase: 113665012, 113665467, 113666427.

## Reaction sequence 94 (genes listed for only part of it)
(1) Ethanolamine <=> Ethanolamine phosphate. ATP + Ethanolamine <=> ADP + Ethanolamine phosphate (R01468, EC 2.7.1.82). Catalysed by ethanolamine kinase: 113667708; choline/ethanolamine kinase: 113674952.
(2) Ethanolamine phosphate <=> CDP-ethanolamine. CTP + Ethanolamine phosphate <=> Diphosphate + CDP-ethanolamine (R02038, EC 2.7.7.14). Catalysed by ethanolamine-phosphate cytidylyltransferase: 113665213.
(3) CDP-ethanolamine <=> Phosphatidylethanolamine. Reaction R02057. No gene is listed for this step.

## Reaction sequence 95 (genes listed for only part of it)
(1) Phosphatidate <=> CDP-diacylglycerol. CTP + Phosphatidate <=> Diphosphate + CDP-diacylglycerol (R01799, EC 2.7.7.41). Catalysed by phosphatidate cytidylyltransferase: 113681879.
(2) CDP-diacylglycerol <=> Phosphatidylserine. Reaction R01800. No gene is listed for this step.
(3) Phosphatidylserine <=> Phosphatidylethanolamine. Phosphatidylserine <=> Phosphatidylethanolamine + CO2 (R02055, EC 4.1.1.65). Catalysed by phosphatidylserine decarboxylase: 113668264, 113668289, 113670943, 113682882.

## Further reactions
(25R)-3alpha,7alpha,12alpha-Trihydroxy-5beta-cholestan-26-oyl-CoA <=> (25S)-3alpha,7alpha,12alpha-Trihydroxy-5beta-cholestan-26-oyl-CoA (R08734, EC 5.1.99.4). Catalysed by alpha-methylacyl-CoA racemase: 113684028.
Choloyl-CoA <=> Cholic acid. Choloyl-CoA + H2O <=> Cholic acid + CoA (R07296, EC 3.1.2.27). Catalysed by bile acid-CoA:amino acid N-acyltransferase: 113665012, 113665467, 113666427.
(25R)-3alpha,7alpha-Dihydroxy-5beta-cholestanoyl-CoA <=> (25S)-3alpha,7alpha-Dihydroxy-5beta-cholestanoyl-CoA (R08739, EC 5.1.99.4). Catalysed by alpha-methylacyl-CoA racemase: 113684028.
Chenodeoxycholoyl-CoA <=> Chenodeoxycholate. Chenodeoxycholate + CoA <=> Chenodeoxycholoyl-CoA + H2O (R03974, EC 3.1.2.27). Catalysed by bile acid-CoA:amino acid N-acyltransferase: 113665012, 113665467, 113666427.
4alpha-Methylfecosterol <=> 24-Methylenelophenol (R07484, EC 5.3.3.5). Catalysed by cholestenol Delta-isomerase: 113667741.
Delta7-Avenasterol <=> 5-Dehydroavenasterol. Delta7-Avenasterol + 2 Ferrocytochrome b5 + Oxygen + 2 H+ <=> 5-Dehydroavenasterol + 2 Ferricytochrome b5 + 2 H2O (R07486, EC 1.14.19.20). Catalysed by Delta7-sterol 5-desaturase: 113668803.
5-Dehydroavenasterol <=> Isofucosterol (R07487, EC 1.3.1.21). Catalysed by 7-dehydrocholesterol reductase: 113683113.
Episterol <=> 5-Dehydroepisterol. Episterol + 2 Ferrocytochrome b5 + Oxygen + 2 H+ <=> 5-Dehydroepisterol + 2 Ferricytochrome b5 + 2 H2O (R07491, EC 1.14.19.20). Catalysed by Delta7-sterol 5-desaturase: 113668803.
5-Dehydroepisterol <=> 24-Methylenecholesterol (R07492, EC 1.3.1.21). Catalysed by 7-dehydrocholesterol reductase: 113683113.
(3S)-Citramalyl-CoA <=> Acetyl-CoA + Pyruvate (R00237, EC 4.1.3.25). Catalysed by (S)-citramalyl-CoA lyase: 113666233.
4,4-Dimethyl-5alpha-cholesta-8,14,24-trien-3beta-ol <=> 14-Demethyllanosterol. 14-Demethyllanosterol + NADP+ <=> 4,4-Dimethyl-5alpha-cholesta-8,14,24-trien-3beta-ol + NADPH + H+ (R05639, EC 1.3.1.70). Catalysed by Delta14-sterol reductase (lamin-B receptor): 113672787.
5alpha-Cholest-8-en-3beta-ol <=> Lathosterol. Lathosterol <=> 5alpha-Cholest-8-en-3beta-ol (R03353, EC 5.3.3.5). Catalysed by cholestenol Delta-isomerase: 113667741.
Lathosterol <=> 7-Dehydrocholesterol. Lathosterol + 2 Ferrocytochrome b5 + Oxygen + 2 H+ <=> 7-Dehydrocholesterol + 2 Ferricytochrome b5 + 2 H2O (R07215, EC 1.14.19.20). Catalysed by Delta7-sterol 5-desaturase: 113668803.
7-Dehydrocholesterol <=> Cholesterol. Cholesterol + NAD+ <=> 7-Dehydrocholesterol + NADH + H+ (R01451, EC 1.3.1.21). Catalysed by 7-dehydrocholesterol reductase: 113683113.
7-Dehydrocholesterol <=> Cholesterol. Cholesterol + NADP+ <=> 7-Dehydrocholesterol + NADPH + H+ (R01456, EC 1.3.1.21). Catalysed by 7-dehydrocholesterol reductase: 113683113.
OPC8-CoA <=> trans-2-Enoyl-OPC8-CoA. OPC8-CoA + FAD <=> trans-2-Enoyl-OPC8-CoA + FADH2 (R07888, EC 1.3.3.6). Catalysed by acyl-CoA oxidase: 113673079, 113676114, 113682342, 113682820, 113684416.
OPC6-CoA <=> trans-2-Enoyl-OPC6-CoA. OPC6-CoA + FAD <=> trans-2-Enoyl-OPC6-CoA + FADH2 (R07892, EC 1.3.3.6). Catalysed by acyl-CoA oxidase: 113673079, 113676114, 113682342, 113682820, 113684416.
OPC4-CoA <=> trans-2-Enoyl-OPC4-CoA. OPC4-CoA + FAD <=> trans-2-Enoyl-OPC4-CoA + FADH2 (R07896, EC 1.3.3.6). Catalysed by acyl-CoA oxidase: 113673079, 113676114, 113682342, 113682820, 113684416.
4-Coumarate <=> p-Coumaroyl-CoA. ATP + 4-Coumarate + CoA <=> AMP + Diphosphate + p-Coumaroyl-CoA (R01616, EC 6.2.1.12). Catalysed by 4-coumarate--CoA ligase: 113667144, 113667266, 113674177, 113674186.
Pyruvate <=> Oxaloacetate. ATP + Pyruvate + HCO3- <=> ADP + Orthophosphate + Oxaloacetate (R00344, EC 6.4.1.1). Catalysed by pyruvate carboxylase: 113677570.
Citrate <=> Acetyl-CoA. ATP + Citrate + CoA <=> ADP + Orthophosphate + Acetyl-CoA + Oxaloacetate (R00352, EC 2.3.3.8). Catalysed by ATP citrate (pro-S)-lyase: 113678655.
(2S)-Ethylmalonyl-CoA <=> (2R)-Ethylmalonyl-CoA (R09979, EC 5.1.99.1). Catalysed by methylmalonyl-CoA/ethylmalonyl-CoA epimerase: 113672648.
2-Oxoglutarate <=> L-Glutamate. L-Glutamate + NADP+ + H2O <=> 2-Oxoglutarate + Ammonia + NADPH + H+ (R00248, EC 1.4.1.3). Catalysed by glutamate dehydrogenase (NAD(P)+): 113677244.
D-Erythrose 4-phosphate + Glycerone phosphate <=> Sedoheptulose 1,7-bisphosphate. Sedoheptulose 1,7-bisphosphate <=> Glycerone phosphate + D-Erythrose 4-phosphate (R01829, EC 4.1.2.13). Catalysed by fructose-bisphosphate aldolase, class I: 113685665.
Isopentenyl phosphate <=> Isopentenyl diphosphate. ATP + Isopentenyl phosphate <=> ADP + Isopentenyl diphosphate (R10093, EC 2.7.4.26). Catalysed by isopentenyl phosphate kinase: 113684719.
(R)-2,3-Dihydroxy-3-methylbutanoate <=> 3-Methyl-2-oxobutanoic acid. (R)-2,3-Dihydroxy-3-methylbutanoate <=> 3-Methyl-2-oxobutanoic acid + H2O (R04441, EC 4.2.1.9). Catalysed by dihydroxy-acid dehydratase: 113682262.
3-Methyl-2-oxobutanoic acid <=> L-Valine. L-Valine + 2-Oxoglutarate <=> 3-Methyl-2-oxobutanoic acid + L-Glutamate (R01214, EC 2.6.1.42). Catalysed by branched-chain amino acid aminotransferase: 113675429.
D-Glycerate <=> 2-Phospho-D-glycerate. D-Glycerate + ATP <=> 2-Phospho-D-glycerate + ADP (R08572, EC 2.7.1.165). Catalysed by glycerate 2-kinase: 113677920.
N6-(L-1,3-Dicarboxypropyl)-L-lysine <=> L-Lysine. N6-(L-1,3-Dicarboxypropyl)-L-lysine + NAD+ + H2O <=> L-Lysine + 2-Oxoglutarate + NADH + H+ (R00715, EC 1.5.1.7). Catalysed by saccharopine dehydrogenase (NAD+, L-lysine forming): 113665974, 113665975.
L-Glutamate <=> L-Glutamyl-tRNA(Glu). tRNA(Glu) + L-Glutamate + ATP <=> L-Glutamyl-tRNA(Glu) + Diphosphate + AMP (R05578, EC 6.1.1.17). Catalysed by bifunctional glutamyl/prolyl-tRNA synthetase: 113664462.
Malonyl-[acp] methyl ester <=> 3-Ketoglutaryl-[acp] methyl ester. Malonyl-[acp] methyl ester + Malonyl-[acyl-carrier protein] <=> 3-Ketoglutaryl-[acp] methyl ester + CO2 + Acyl-carrier protein (R10115, EC 2.3.1.179). Catalysed by 3-oxoacyl-[acyl-carrier-protein] synthase II: 113675922.
Glutaryl-[acp] methyl ester <=> 3-Ketopimeloyl-[acp] methyl ester. Glutaryl-[acp] methyl ester + Malonyl-[acyl-carrier protein] <=> 3-Ketopimeloyl-[acp] methyl ester + CO2 + Acyl-carrier protein (R10119, EC 2.3.1.179). Catalysed by 3-oxoacyl-[acyl-carrier-protein] synthase II: 113675922.
Dodecanoyl-[acyl-carrier protein] <=> Dodecanoic acid. Dodecanoyl-[acyl-carrier protein] + H2O <=> Acyl-carrier protein + Dodecanoic acid (R04014, EC 3.1.2.21). Catalysed by medium-chain acyl-[acyl-carrier-protein] hydrolase: 113679240.
Uridine <=> alpha-D-Ribose 1-phosphate. Uridine + Orthophosphate <=> Uracil + alpha-D-Ribose 1-phosphate (R01876, EC 2.4.2.3). Catalysed by uridine phosphorylase: 113672406.
Riboflavin <=> FMN. ATP + Riboflavin <=> ADP + FMN (R00549, EC 2.7.1.26). Catalysed by riboflavin kinase: 113670854.
FMN <=> FAD. ATP + FMN <=> Diphosphate + FAD (R00161, EC 2.7.7.2). Catalysed by FAD synthetase: 113668772.
5-Methoxy-2-methyl-3-(all-trans-polyprenyl)benzene-1,4-diol <=> 3-Demethylubiquinol. 5-Methoxy-2-methyl-3-(all-trans-polyprenyl)benzene-1,4-diol + Reduced acceptor + Oxygen <=> 3-Demethylubiquinol + Acceptor + H2O (R12067, EC 1.14.99.60). Catalysed by 3-demethoxyubiquinol 3-hydroxylase: 113683870.
L-Cystathionine <=> L-Homocysteine. L-Cystathionine + H2O <=> L-Homocysteine + Ammonia + Pyruvate (R01286, EC 4.4.1.13). Catalysed by kynurenine---oxoglutarate transaminase / cysteine-S-conjugate beta-lyase / glutamine---phenylpyruvate transaminase: 113686698.
L-Homocysteine <=> L-Methionine. 5-Methyltetrahydrofolate + L-Homocysteine <=> Tetrahydrofolate + L-Methionine (R00946, EC 2.1.1.13). Catalysed by 5-methyltetrahydrofolate--homocysteine methyltransferase: 113664411.
Cob(II)yrinate a,c diamide <=> Adenosyl cobyrinate a,c diamide. 2 ATP + 2 Cob(II)yrinate a,c diamide + [Reduced NADPH---hemoprotein reductase] <=> 2 Triphosphate + 2 Adenosyl cobyrinate a,c diamide + [Oxidized NADPH---hemoprotein reductase] (R12184, EC 2.5.1.17). Catalysed by cob(I)alamin adenosyltransferase: 113679535.
5-Carboxy-2-pentenoyl-CoA <=> (3S)-3-Hydroxyadipyl-CoA. 5-Carboxy-2-pentenoyl-CoA + H2O <=> (3S)-3-Hydroxyadipyl-CoA (R06942, EC 4.2.1.17). Catalysed by enoyl-CoA hydratase: 113678566; enoyl-CoA hydratase / long-chain 3-hydroxyacyl-CoA dehydrogenase: 113673361.
(3S)-3-Hydroxyadipyl-CoA <=> 3-Oxoadipyl-CoA. (3S)-3-Hydroxyadipyl-CoA + NAD+ <=> 3-Oxoadipyl-CoA + NADH + H+ (R06941, EC 1.1.1.35). Catalysed by 3-hydroxyacyl-CoA dehydrogenase: 113677957.
D-Fructose 6-phosphate <=> D-Mannose 6-phosphate. D-Mannose 6-phosphate <=> D-Fructose 6-phosphate (R00772, EC 5.3.1.8). Catalysed by mannose-6-phosphate isomerase: 113676358.
L-Galactose <=> L-Galactono-1,4-lactone. L-Galactose + NAD+ <=> L-Galactono-1,4-lactone + NADH + H+ (R07675, EC 1.1.1.122). Catalysed by D-threo-aldose 1-dehydrogenase: 113672503.
Oxaloacetate <=> L-Aspartate. L-Aspartate + 2-Oxoglutarate <=> Oxaloacetate + L-Glutamate (R00355, EC 2.6.1.1). Catalysed by aspartate aminotransferase, cytoplasmic: 113669683; aspartate aminotransferase, mitochondrial: 113668032.
Pyruvate <=> L-Alanine. L-Alanine + 2-Oxoglutarate <=> Pyruvate + L-Glutamate (R00258, EC 2.6.1.2). Catalysed by alanine transaminase: 113665073, 113669059, 113677425.
L-Glutamate <=> N-Acetyl-L-glutamate. Acetyl-CoA + L-Glutamate <=> CoA + N-Acetyl-L-glutamate (R00259, EC 2.3.1.1). Catalysed by N-acetylglutamate synthase: 113673904.
7,8-Dihydroneopterin 3'-triphosphate <=> 6-Carboxy-5,6,7,8-tetrahydropterin. 7,8-Dihydroneopterin 3'-triphosphate + H2O <=> 6-Carboxy-5,6,7,8-tetrahydropterin + Acetaldehyde + Triphosphate (R09959, EC 4.1.2.50). Catalysed by 6-pyruvoyltetrahydropterin/6-carboxytetrahydropterin synthase: 113686360.
Acetate <=> Acetyl-CoA. ATP + Acetate + CoA <=> AMP + Diphosphate + Acetyl-CoA (R00235, EC 6.2.1.1). Catalysed by acetyl-CoA synthetase: 113686215.
2-Oxo-3-hydroxy-4-phosphobutanoate <=> O-Phospho-4-hydroxy-L-threonine. O-Phospho-4-hydroxy-L-threonine + 2-Oxoglutarate <=> 2-Oxo-3-hydroxy-4-phosphobutanoate + L-Glutamate (R05085, EC 2.6.1.52). Catalysed by phosphoserine aminotransferase: 113668116.
Pyridoxine phosphate <=> Pyridoxal phosphate. Pyridoxine phosphate + Oxygen <=> Hydrogen peroxide + Pyridoxal phosphate (R00278, EC 1.4.3.5). Catalysed by pyridoxamine 5'-phosphate oxidase: 113666995.
Phosphoenolpyruvate <=> 3-Phosphonopyruvate (R00661, EC 5.4.2.9). Catalysed by phosphoenolpyruvate phosphomutase: 113681042.
3-Phosphonopyruvate <=> Phosphonoacetaldehyde. 3-Phosphonopyruvate <=> Phosphonoacetaldehyde + CO2 (R04053, EC 4.1.1.82). Catalysed by phosphonopyruvate decarboxylase: 113684314.
Thiamin monophosphate <=> Thiamine. Thiamin monophosphate + H2O <=> Thiamine + Orthophosphate (R02135, EC 3.1.3.1, 3.1.3.100, 3.1.3.2). Catalysed by alkaline phosphatase: 113668595, 113668626, 113668659, 113671823; low molecular weight phosphotyrosine protein phosphatase: 113674873; thiamine phosphate phosphatase / amino-HMP aminohydrolase: 113666179.
Thiamine <=> Thiamin diphosphate. ATP + Thiamine <=> AMP + Thiamin diphosphate (R00619, EC 2.7.6.2). Catalysed by thiamine pyrophosphokinase: 113675925.
17alpha-Hydroxyprogesterone <=> 5alpha-Pregnan-17alpha-ol-3,20-dione. 5alpha-Pregnan-17alpha-ol-3,20-dione + NADP+ <=> 17alpha-Hydroxyprogesterone + NADPH + H+ (R13215, EC 1.3.1.22). Catalysed by 3-oxo-5-alpha-steroid 4-dehydrogenase 1: 113682477.
Androstan-3alpha,17beta-diol <=> Dihydrotestosterone. Androstan-3alpha,17beta-diol + NAD+ <=> Dihydrotestosterone + NADH + H+ (R04330, EC 1.1.1.-). Catalysed by 11-cis-retinol dehydrogenase / 3alpha-hydroxysteroid dehydrogenase: 113684761.
2-trans,6-trans-Farnesal <=> Farnesoic acid. 2-trans,6-trans-Farnesal + NAD+ + H2O <=> Farnesoic acid + NADH + H+ (R08146, EC 1.2.1.3). Catalysed by aldehyde dehydrogenase (NAD+): 113665085, 113677271, 113684511.
L-Cystathionine <=> L-Cysteine. L-Cystathionine + H2O <=> L-Cysteine + Ammonia + 2-Oxobutanoate (R01001, EC 4.4.1.1). Catalysed by cystathionine gamma-lyase: 113682601, 113682742.
N-Acetylneuraminate 9-phosphate <=> N-Acetylneuraminate. N-Acetylneuraminate 9-phosphate + H2O <=> N-Acetylneuraminate + Orthophosphate (R01805, EC 3.1.3.29). Catalysed by N-acylneuraminate-9-phosphatase: 113670649.
Ammonia <=> L-Glutamine. ATP + L-Glutamate + Ammonia <=> ADP + Orthophosphate + L-Glutamine (R00253, EC 6.3.1.2). Catalysed by glutamine synthetase: 113677116, 113678434.
(2R)-3-Sulfolactate <=> 3-Sulfopyruvate. (2R)-3-Sulfolactate + NAD+ <=> 3-Sulfopyruvate + NADH + H+ (R07136, EC 1.1.1.37). Catalysed by malate dehydrogenase: 113667217; malate dehydrogenase: 113686005.
N-Acetylornithine <=> L-Ornithine. N-Acetylornithine + H2O <=> Acetate + L-Ornithine (R00669, EC 3.5.1.14). Catalysed by aminoacylase: 113673272.
Spermine <=> 3-Aminopropanal. Spermine + Oxygen + H2O <=> Spermidine + 3-Aminopropanal + Hydrogen peroxide (R09076, EC 1.5.3.16). Catalysed by spermine oxidase: 113668686; polyamine oxidase: 113672749, 113674159, 113684841, 113686401, 113686402, 113686403.
3-Aminopropanal <=> beta-Alanine. 3-Aminopropanal + NAD+ + H2O <=> beta-Alanine + NADH + H+ (R00904, EC 1.2.1.3). Catalysed by aldehyde dehydrogenase (NAD+): 113665085, 113677271, 113684511; aldehyde dehydrogenase family 9 member A1: 113684365; aldehyde dehydrogenase family 7 member A1: 113675597.

Name of this pathway: Metabolic pathways - Pocillopora damicornis (lace coral)
KEGG pathway pdam01100
